dimethyl sulfide biosynthesis from methionine in an organism or community that the file does not name
Subsystem of GCA_000012845.1 (dienerlab/2026_strain_course), a genome-scale metabolic model of an organism or community that the file does not name. It holds 4 reactions and 6 genes.

- H2O + L-Methionine => NH3 + MTTL + 2-Oxobutyrate in the cytosol. L-methionine methanethiol-lyase (deaminating;2-oxobutanoate-forming) (EC 4.4.1.11), encoded by CP000140_1_2579 or CP000140_1_3805.
- H2O + Selenomethionine <=> NH3 + 2-Oxobutyrate + Methaneselenol in the cytosol. Selenomethionine methanethiol-lyase (deaminating) (EC 4.4.1.1, 4.4.1.28), encoded by CP000140_1_1146 or CP000140_1_2111 or CP000140_1_2579 or CP000140_1_3805 or CP000140_1_985 or CP000140_1_997.
- L-Methionine <=> MTTL + 2-Aminobut-2-enoate in the cytosol. L-methionine methanethiol-lyase (EC 4.4.1.11), encoded by CP000140_1_2579 or CP000140_1_3805.
- H2O + 2-Aminobut-2-enoate => NH3 + 2-Oxobutyrate in the cytosol. 2-Aminobut-2-enoate aminohydrolase (spontaneous) (EC 4.4.1.1, 4.4.1.28), encoded by CP000140_1_1146 or CP000140_1_2111 or CP000140_1_2579 or CP000140_1_3805 or CP000140_1_985 or CP000140_1_997.

Genes: CP000140_1_2579, CP000140_1_3805, CP000140_1_1146, CP000140_1_2111, CP000140_1_985, CP000140_1_997